anaerobic energy metabolism (invertebrates, cytosol) in an organism or community that the file does not name
Subsystem of Generated by homology with MetaCyc database (JunGeng/Microbiota-D3), a genome-scale metabolic model of an organism or community that the file does not name. It holds 4 reactions and 4 genes.

1. alanine racemase, EC 5.1.1.1
   L-alanine <-> D-alanine  (system)
   Genes: WP_009242187.1
   Rhea 20252; KEGG R00401

2. alanine aminotransferase;alanine:2-oxoglutarate aminotransferase;alanine transaminase;glutamatemdashpyruvate aminotransferase;L-alanine:2-oxoglutarate aminotransferase, EC 2.6.1.2
   2-oxoglutarate + L-alanine <-> L-glutamate + pyruvate  (system)
   Genes: WP_009242192.1
   Rhea 19456; KEGG R00258

3. aspartate aminotransferase;aspartate transaminase, EC 2.6.1.1
   2-oxoglutarate + L-aspartate <-> L-glutamate + oxaloacetate  (system)
   Genes: WP_004845772.1
   Rhea 21827; KEGG R00355

4. pyruvate kinase, EC 2.7.1.40
   ADP + phosphoenolpyruvate + H+ -> ATP + pyruvate  (system)
   Genes: WP_004846397.1
   Rhea 18157; KEGG R00200

Genes: WP_009242187.1, WP_009242192.1, WP_004845772.1, WP_004846397.1